One subsystem of SRR9220223.asm1 (Gibbons-Lab/2021_microbiome_course_data), a genome-scale metabolic model of an organism or community that the file does not name: 15 reactions and 28 genes.
The model file names no subsystems; reactions are grouped by the subsystem or pathway that their identifiers have in BiGG, VMH, KEGG or MetaCyc, so a group may be only a fragment of its pathway.

1. Glucose 6-phosphate dehydrogenase, EC 1.1.1.363, 1.1.1.49
   D-Glucose 6-phosphate + NADP+ <=> 6-phospho-D-glucono-1,5-lactone + H+ + NADPH  (cytosol)
   Genes: k141_140_159
   Rhea 15841, 15842; KEGG R00835; MetaNetX MNXR99907

2. 6-phosphogluconolactonase, EC 3.1.1.31
   6-phospho-D-glucono-1,5-lactone + H2O => 6-Phospho-D-gluconate + H+  (cytosol)
   Genes: k141_140_159 or k141_238_115 or k141_314_32
   Rhea 12556, 12557; KEGG R02035; MetaNetX MNXR102539

3. 6-phosphogluconate dehydratase, EC 4.2.1.12
   6-Phospho-D-gluconate => 2-Dehydro-3-deoxy-D-gluconate 6-phosphate + H2O  (cytosol)
   Genes: k141_140_158 or k141_295_45 or k141_99_7
   Rhea 17277, 17278; KEGG R02036; MetaNetX MNXR97898

4. 2-dehydro-3-deoxy-phosphogluconate aldolase, EC 4.1.2.14, 4.1.2.55
   2-Dehydro-3-deoxy-D-gluconate 6-phosphate => Glyceraldehyde 3-phosphate + Pyruvate  (cytosol)
   Genes: k141_140_157 or k141_264_16
   Rhea 17089, 17090; KEGG R05605; MetaNetX MNXR97897

5. Transaldolase, EC 2.2.1.2
   Glyceraldehyde 3-phosphate + Sedoheptulose 7-phosphate <=> D-Erythrose 4-phosphate + D-Fructose 6-phosphate  (cytosol)
   Genes: k141_151_5 or k141_176_2 or k141_25_52
   Rhea 17053, 17054; KEGG R01827; MetaNetX MNXR104715

6. Sedoheptulose 1,7-bisphosphate D-glyceraldehyde-3-phosphate-lyase, EC 4.1.2.13
   Sedoheptulose 1,7-bisphosphate <=> Dihydroxyacetone phosphate + D-Erythrose 4-phosphate  (cytosol)
   Genes: k141_163_13 or k141_254_41 or k141_268_3 or k141_275_3 or k141_321_7
   Rhea 30167, 30168; KEGG R01829; MetaNetX MNXR99461

7. Transketolase, EC 2.2.1.1
   D-Erythrose 4-phosphate + D-Xylulose 5-phosphate <=> D-Fructose 6-phosphate + Glyceraldehyde 3-phosphate  (cytosol)
   Genes: k141_151_6 or k141_29_43
   Rhea 27626, 27627; KEGG R01830; MetaNetX MNXR104869

8. Transketolase, EC 2.2.1.1
   Alpha-D-Ribose 5-phosphate + D-Xylulose 5-phosphate <=> Glyceraldehyde 3-phosphate + Sedoheptulose 7-phosphate  (cytosol)
   Genes: k141_151_6 or k141_29_43
   MetaNetX MNXR104868

9. Phosphofructokinase (s7p), EC 2.7.1.11
   ATP + Sedoheptulose 7-phosphate => ADP + H+ + Sedoheptulose 1,7-bisphosphate  (cytosol)
   Genes: k141_25_18
   Rhea 31443, 31444; KEGG R01843; MetaNetX MNXR102510

10. Sedoheptulose-bisphosphatase, EC 3.1.3.11, 3.1.3.37
   H2O + Sedoheptulose 1,7-bisphosphate => Phosphate + Sedoheptulose 7-phosphate  (cytosol)
   Genes: k141_25_27
   Rhea 17461, 17462; KEGG R01845; MetaNetX MNXR104279

11. Phosphogluconate dehydrogenase, EC 1.1.1.351, 1.1.1.44
   6-Phospho-D-gluconate + NADP+ => CO2 + NADPH + D-Ribulose 5-phosphate  (cytosol)
   Genes: k141_234_62 or k141_254_27
   Rhea 10116, 10117; KEGG R01528; MetaNetX MNXR100389

12. Ribulose 5-phosphate 3-epimerase, EC 5.1.3.1
   D-Ribulose 5-phosphate <=> D-Xylulose 5-phosphate  (cytosol)
   Genes: k141_185_171 or k141_185_43 or k141_54_116
   Rhea 13677, 13678; KEGG R01529; MetaNetX MNXR104083

13. Ribose-5-phosphate isomerase, EC 5.3.1.6
   Alpha-D-Ribose 5-phosphate <=> D-Ribulose 5-phosphate  (cytosol)
   Genes: k141_150_13 or k141_54_110
   MetaNetX MNXR104084

14. Glucose 6 phosphate isomerase, EC 5.1.3.15, 5.3.1.9
   D-Glucose 6-phosphate <=> Beta D glucose 6 phosphate  (cytosol)
   Genes: k141_294_2
   MetaNetX MNXR99909

15. Beta-D-Glucose-6-phosphate NADP+ 1-oxoreductase, EC 1.1.1.363, 1.1.1.49
   Beta D glucose 6 phosphate + NADP+ => 6-phospho-D-glucono-1,5-lactone + H+ + NADPH  (cytosol)
   Genes: k141_140_159
   KEGG R02736; MetaNetX MNXR99903

Genes: k141_140_157, k141_264_16, k141_140_158, k141_295_45, k141_99_7, k141_163_13, k141_254_41, k141_268_3, k141_275_3, k141_321_7, k141_140_159, k141_294_2, k141_234_62, k141_254_27, k141_25_18, k141_238_115, k141_314_32, k141_185_171, k141_185_43, k141_54_116, k141_150_13, k141_54_110, k141_25_27, k141_151_5, k141_176_2, k141_25_52, k141_151_6, k141_29_43

Subsystem: Pentose phosphate pathway